formaldehyde oxidation VII (THF pathway) in Ectocarpus
Subsystem of phaeogem Ectocarpus sp2 MALE, a genome-scale metabolic model of Ectocarpus. It holds 4 reactions and 6 genes.

- an N10-formyltetrahydrofolate + H2O -> a tetrahydrofolate + formate + H+ in the cytosol. 10-Formyltetrahydrofolate amidohydrolase, encoded by Ecto_sp2_M_contig188_5044_1.
- formaldehyde + a tetrahydrofolate -> a 5,10-methylenetetrahydrofolate + H2O in the cytosol. formaldehyde thf binding, no gene assigned.
- a 5,10-methylenetetrahydrofolate + NADP+ <-> a 5,10-methenyltetrahydrofolate + NADPH in the cytosol. 5,10-methylenetetrahydrofolate:NADP+ oxidoreductase, encoded by (Ecto_sp2_M_contig3882_9725_1) or (Ecto_sp2_M_contig12122_1604_1) or (Ecto_sp2_M_contig7745_14744_1 and Ecto_sp2_M_contig1646_4069_1) or (Ecto_sp2_M_contig8365_15367_1).
- a 5,10-methenyltetrahydrofolate + H2O <-> an N10-formyltetrahydrofolate + H+ in the cytosol. 5,10-Methenyltetrahydrofolate 5-hydrolase(decyclizing), encoded by (Ecto_sp2_M_contig7745_14744_1 and Ecto_sp2_M_contig1646_4069_1) or (Ecto_sp2_M_contig3882_9725_1) or (Ecto_sp2_M_contig12122_1604_1).

Genes: Ecto_sp2_M_contig188_5044_1, Ecto_sp2_M_contig7745_14744_1, Ecto_sp2_M_contig1646_4069_1, Ecto_sp2_M_contig3882_9725_1, Ecto_sp2_M_contig12122_1604_1, Ecto_sp2_M_contig8365_15367_1